Mergem of Model Exported from COBRA Toolbox translated to bigg (mergem v1.1.0) (felipeg210303/GEMcompare), a genome-scale metabolic model of an organism or community that the file does not name: subsystems with one or two reactions
The model file names no subsystems; reactions are grouped by the subsystem or pathway that their identifiers have in BiGG, VMH, KEGG or MetaCyc, so a group may be only a fragment of its pathway.

2PG transport
- D Glycerate 2 phosphate [extracellular space] + H [extracellular space] <-> D Glycerate 2 phosphate [cytoplasm] + H [cytoplasm]. D Glycerate 2 phosphate transport inout via proton symport, no gene assigned.

Ubiquinone and other terpenoid-quinone biosynthesis
- 2_Oxoglutarate + H + Isochorismate -> 2 Succinyl 6 hydroxy 2 4 cyclohexadiene 1 carboxylate + CO2 + Pyruvate in the cytoplasm. 2 succinyl 6 hydroxy 2 4 cyclohexadiene 1 carboxylate synthase, encoded by BG10683.
- O Succinylbenzoyl CoA -> Coenzyme_A + 1 4 Dihydroxy 2 naphthoate in the cytoplasm. naphthoate synthase, encoded by BG10686.

Transport, eyespot
- Acetate [extracellular space] + H [extracellular space] <-> Acetate [cytoplasm] + H [cytoplasm]. acetate transport inout via proton symport, no gene assigned.

Urea cycle/amino group metabolism
- N Acetyl L glutamate 5 semialdehyde + NADP+ + Phosphate <-> N Acetyl L glutamyl 5 phosphate + H + Nicotinamide adenine dinucleotide phosphate reduced in the cytoplasm. N acetyl g glutamyl phosphate reductase (EC 1.2.1.38), encoded by BG10191.

Ascorbate and aldarate metabolism
- D_Glucurone + 2 H2O + NAD+ -> D_Glucarate + 3 H + Nicotinamide adenine dinucleotide reduced in the cytoplasm. aldehyde dehydrogenase D Glucuronolactone NADH (EC 1.2.1.3), encoded by BG11355 or BG12582 or BG11903.

Lysine degradation
- H2O + S Methylmalonate semialdehyde + NAD+ -> 2 H + Methylmalonate + Nicotinamide adenine dinucleotide reduced in the cytoplasm. aldehyde dehydrogenase methylmalonate semialdehyde NAD, encoded by BG11355 or BG11903 or BG12582.

Lipid Metabolism
- Dihydroxyacetone_phosphate + H2O <-> Dihydroxyacetone + Phosphate in the cytoplasm. alkaline phosphatase, encoded by BG10183 or BG10697.
- sn Glycero 3 phosphocholine + H2O -> Choline + sn Glycerol 3 phosphate + H in the cytoplasm. Glycerophosphodiester phosphodiesterase sn Glycero 3 phosphocholine, encoded by BG10646.

Tyrosine, Tryptophan, and Phenylalanine Metabolism
- Anthranilate + 5 Phospho alpha D ribose 1 diphosphate -> Diphosphate + N 5 Phospho D ribosyl anthranilate in the cytoplasm. anthranilate phosphoribosyltransferase (EC 2.4.2.18), encoded by BG10288.

Phenylalanine, tyrosine and tryptophan biosynthesis
- Chorismate + L_Glutamine -> Anthranilate + L_Glutamate + H + Pyruvate in the cytoplasm. anthranilate synthase (EC 4.1.3.27), encoded by BG10138 and BG10287.
- 3_Dehydroquinate <-> 3_Dehydroshikimate + H2O in the cytoplasm. 3 dehydroquinate dehydratase (EC 4.2.1.10), encoded by BG10538.

Riboflavin metabolism
- 5 Amino 6 5 phosphoribosylamino uracil + H + Nicotinamide adenine dinucleotide phosphate reduced -> 5 Amino 6 5 phosphoribitylamino uracil + NADP+ in the cytoplasm. 5 amino 6 5 phosphoribosylamino uracil reductase (EC 1.1.1.193), encoded by BG10518.
- GTP + 3 H2O -> 2 5 Diamino 6 hydroxy 4 5 phosphoribosylamino pyrimidine + Formate + 2 H + Diphosphate in the cytoplasm. GTP cyclohydrolase II, encoded by BG10520.

Glycine, serine and threonine metabolism;Lysine biosynthesis
- L_Homoserine + NADP+ <-> L Aspartate 4 semialdehyde + H + Nicotinamide adenine dinucleotide phosphate reduced in the cytoplasm. homoserine dehydrogenase NADPH (EC 1.1.1.3), encoded by BG10460.
- L Aspartate 4 semialdehyde + NADP+ + Phosphate <-> 4 Phospho L aspartate + H + Nicotinamide adenine dinucleotide phosphate reduced in the cytoplasm. aspartate semialdehyde dehydrogenase (EC 1.2.1.11), encoded by BG10783.

Biomass and maintenance functions
- ATP + H2O -> ADP + H + Phosphate in the cytoplasm. ATP maintenance requirment (EC 3.6.1.15, 3.6.1.3, 3.6.1.5), no gene assigned.
- 0.000367 10_Formyltetrahydrofolate + 0.266902 L_Alanine + 0.00467 AMP + 0.193021 L_Arginine + 0.147987 L_Asparagine + 0.148014 L_Aspartate + 105.053 ATP + 0.003205 Calcium + 5e-06 cardiolipin B subtilis + 0.000251 CDP + 0.001042 CMP + 0.038902 CTP + 0.05699 L_Cysteine + 0.00011 diglucosyl 1 2 diacylglycerol + 0.022982 dATP + 0.01738 dCTP + 0.017398 dGTP + 0.022899 dTTP + 0.00345 Fe3 + 0.00018 GDP + 0.260335 L_Glutamine + 0.260378 L_Glutamate + 0.408288 Glycine + 0.000503 GMP + 0.003624 glycerol teichoic acid n45 unlinked unsubstituted + 0.002347 glycerol teichoic acid n45 unlinked D ala substituted + 0.001819 glycerol teichoic acid n45 unlinked glucose substituted + 0.062667 GTP + 105 H2O + 0.081739 L_Histidine + 0.269905 L_Isoleucine + 0.706312 K + 0.346445 L_Leucine + 7e-06 lipoteichoic acid n24 linked glucose substituted + 6e-06 lipoteichoic acid n24 linked N acetyl D glucosamine + 1.8e-05 lipoteichoic acid n24 linked D alanine substituted + 1.5e-05 lipoteichoic acid n24 linked unsubstituted + 0.323093 L_Lysine + 2.2e-05 lysylphophatidylglycerol + 8.6e-05 monoglucosyl 1 2 diacylglycerol + 0.113326 L_Methionine + 0.101714 Mg + 0.000266 Menaquinol_7 + 0.016164 NAD+ + 0.000934 NADP+ + 0.000216 Nicotinamide adenine dinucleotide phosphate reduced + 0.101817 Peptidoglycan subunit of Bacillus subtilis + 0.000176 phosphatidylglycerol B subtils + 0.175939 L_Phenylalanine + 0.000918 Diphosphate + 0.160642 L_Proline + 0.00056 phosphatidylethanolamine B subtilis + 0.216213 L_Serine + 6.6e-05 triglucosyl 1 2 diacylglycerol + 0.003112 minor teichoic acid acetylgalactosamine glucose phosphate n30 + 0.186317 L_Threonine + 0.054336 L_Tryptophan + 0.110824 L_Tyrosine + 0.041501 UTP + 0.306734 L_Valine -> 104.997 ADP + 105 H + 104.986 Phosphate in the cytoplasm. B subtilis biomass demand, no gene assigned.

Butanoate metabolism
- R R 2 3 Butanediol + NAD+ <-> R Acetoin + H + Nicotinamide adenine dinucleotide reduced in the cytoplasm. R R butanediol dehydrogenase (EC 1.1.1.4), encoded by BG12803.

Coenzymes and prosthetic groups
- Dethiobiotin + 2 Sulfur -> Biotin + Hydrogen_sulfide + H in the cytoplasm. Biotin synthase (EC 2.8.1.6), encoded by BG11525.

ROS Detoxification
- 2 Hydrogen_peroxide -> 2 H2O + O2 in the cytoplasm. catalase (EC 1.11.1.21, 1.11.1.6), encoded by BG10849 or BG11102 or BG11945.

Biosynthesis of steroids
- 4 cytidine 5 diphospho 2 C methyl D erythritol + ATP -> 2 phospho 4 cytidine 5 diphospho 2 C methyl D erythritol + ADP + H in the cytoplasm. 4 cytidine 5 diphospho 2 C methyl D erythritol kinase (EC 2.7.1.148), encoded by BG10109.
- Dimethylallyl_diphosphate + Isopentenyl_diphosphate -> Geranyl_diphosphate + Diphosphate in the cytoplasm. dimethylallyltranstransferase (EC 2.5.1.1), encoded by BG11714.

Citric Acid Cycle
- Acetyl_CoA + H2O + Oxaloacetate + 5.66893e-06 PM_CS -> Citrate + Coenzyme_A + H in the cytoplasm. citrate synthase (EC 2.3.3.1, 2.3.3.16, 2.3.3.3), encoded by BG10854 or BG10855.

Membrane bioenergetics
- 2 Ferrocytochrome_c [cytoplasm] + 6 H [cytoplasm] + 0.5 O2 [cytoplasm] -> 2 Ferricytochrome_c [cytoplasm] + H2O [cytoplasm] + 4 H [extracellular space]. cytochrome c oxidase He 2 (EC 1.9.3.1), encoded by BG10215 and BG10216 and BG10217 and BG10218.
- Farnesyl_diphosphate + H2O + Protoheme -> H + Heme_O + Diphosphate in the cytoplasm. Heme O synthase (EC 2.5.1.-), encoded by BG10214 or BG13183.

Methionine Metabolism
- L_Homocysteine + L_Serine -> L_Cystathionine + H2O in the cytoplasm. cystathionine b synthase (EC 2.5.1, 2.5.1.48), encoded by BG12290.
- H2O + O Succinyl L homoserine -> 2_Oxobutanoate + H + Ammonium + Succinate in the cytoplasm. O succinylhomoserine lyase elimination (EC 2.5.1.48, 4.2.99.9, 4.3.1), encoded by BG13162.

Murein Recycling
- D Alanyl D alanine + H2O -> 2 D_Alanine in the extracellular space. D alanyl aminopeptidase (EC 3.4.13.22), encoded by BG10842.

D-Alanine metabolism
- D_Alanine + H2O + O2 -> Hydrogen_peroxide + Ammonium + Pyruvate in the cytoplasm. D amino acid oxidase (EC 1.4.3.19, 1.4.3.3), encoded by BG13147.

Amino acid metabolism: Lysine biosynthesis
- LL 2 6 Diaminoheptanedioate <-> meso 2 6 Diaminoheptanedioate in the cytoplasm. diaminopimelate epimerase, encoded by BG14048.

Cofactor biosynthesis: Biotin biosynthesis
- ATP + CO2 + 7 8 Diaminononanoate -> ADP + Dethiobiotin + 3 H + Phosphate in the cytoplasm. dethiobiotin synthase (EC 6.3.3.3), encoded by BG11526.

Pyrimidine metabolism
- ATP + Deoxyuridine -> ADP + dUMP + H in the cytoplasm. deoxyuridine kinase ATPDeoxyuridine (EC 2.7.1.145, 2.7.1.21), encoded by BG10419.

Tryptophan metabolism
- S 3 Hydroxybutyryl CoA <-> trans But 2 enoyl CoA + H2O in the cytoplasm. 3 hydroxyacyl CoA dehydratase 3 hydroxybutanoyl CoA (EC 4.2.1.150, 4.2.1.17, 4.2.1.55), encoded by BG13457 or BG12331.

Fatty acid biosynthesis
- ATP + Coenzyme_A + hexadecanoate n C160 <-> AMP + Palmitoyl CoA n C160CoA + Diphosphate in the cytoplasm. fatty acid CoA ligase hexadecanoate (EC 6.2.1.3), encoded by BG13057 or BG13064 or BG13460 or BG11946.

Heme Biosynthesis
- Fe2 + Protoporphyrin -> H + Protoheme in the cytoplasm. Heme B synthesis reaction (EC 4.99.1.1), encoded by BG10430.

Phosphate and sulfur
- flavin mononucleotide reduced + hexanesulfonate + O2 -> flavin_mononucleotide + H2O + H + hexanal + Sulfite in the cytoplasm. FMN dependent monooxygenase hexanesulfonate, encoded by BG10658.

Sulfur metabolism
- flavin mononucleotide reduced + O2 + Sulfoacetate -> flavin_mononucleotide + Glyoxylate + H2O + H + Sulfite in the cytoplasm. FMN dependent monooxygenase sulfoacetate, encoded by BG10658.

Inorganic Ion Transport and Metabolism
- ATP [cytoplasm] + Fe2 [extracellular space] + H2O [cytoplasm] -> ADP [cytoplasm] + Fe2 [cytoplasm] + H [cytoplasm] + Phosphate [cytoplasm]. iron II transport via ABC system, encoded by BG10835 and BG10836 and BG10837.

Nitrogen metabolism
- Formamide + H2O -> Formate + Ammonium in the cytoplasm. formamidase (EC 3.5.1.49), no gene assigned.
- 2_Oxoglutarate + L_Glutamine + H + Nicotinamide adenine dinucleotide phosphate reduced -> 2 L_Glutamate + NADP+ in the cytoplasm. glutamate synthase NADPH (EC 1.4.1.13), encoded by BG10811 and BG12594.

Biosynthesis of steroids: Terpenoid backbone synthesis
- Farnesyl_diphosphate + Isopentenyl_diphosphate -> Geranylgeranyl_diphosphate + Diphosphate in the cytoplasm. farnesyltranstransferase, no gene assigned.

Galactose metabolism
- ATP + D_Galactose -> ADP + alpha D Galactose 1 phosphate + H in the cytoplasm. galactokinase, encoded by BG10581.

Glutamate metabolism;Nitrogen metabolism;Arginine and proline metabolism
- L_Glutamate + H2O + NAD+ -> 2_Oxoglutarate + H + Nicotinamide adenine dinucleotide reduced + Ammonium in the cytoplasm. glutamate dehydrogenase NAD (EC 1.4.1.2, 1.4.1.3, 1.4.1.4), encoded by BG11435 or BG10621.

Glyoxylate Metabolism
- 2 Glyoxylate + H -> 2 Hydroxy 3 oxopropanoate + CO2 in the cytoplasm. glyoxalate carboligase (EC 4.1.1.47), encoded by BG12063.

Glycerophospholipid metabolism
- Glycerophosphoglycerol + H2O -> sn Glycerol 3 phosphate + Glycerol + H in the cytoplasm. Glycerophosphodiester phosphodiesterase Glycerophosphoglycerol (EC 3.1.4.46), encoded by BG10646.
- ATP + Glycerol -> ADP + sn Glycerol 3 phosphate + H in the cytoplasm. glycerol kinase (EC 2.7.1.30), encoded by BG10187.

Teichoic acid biosynthesis
- all trans Hexaprenyl diphosphate + Isopentenyl_diphosphate -> all trans Heptaprenyl diphosphate + Diphosphate in the cytoplasm. trans hexaprenyltranstransferase (EC 2.5.1.-), encoded by BG10279 and BG10281.

Methionine and cysteine metabolism
- 2 hydroxy 3 keto 5 methylthiopentenyl 1 phosphate + H2O -> 1 2 dihydroxy 3 keto 5 methylthiopentene + H + Phosphate in the cytoplasm. 2 hydroxy 3 keto 5 methylthiopentenyl 1 phosphate phophatase, encoded by BG13283.

Aminosugar metabolism
- Chitobiose + H2O -> 2 N Acetyl D glucosamine in the cytoplasm. Hexosaminidase (EC 3.2.1.52), encoded by BG10455.
- UDP N acetyl D glucosamine -> UDP N acetyl D galactosamine in the cytoplasm. UDP N acetylglucosamine 4 epimerase (EC 5.1.3.2, 5.1.3.7), encoded by BG13829 or BG11837.

Transport, Vacuolar
- H [extracellular space] + L_Isoleucine [extracellular space] -> H [cytoplasm] + L_Isoleucine [cytoplasm]. L isoleucine transport in via proton symport, encoded by BG11918 or (BG11915 and BG11916) or BG12573.

Raffinose Metabolism
- H2O + Raffinose -> D_Fructose + Melibiose in the cytoplasm. invertase cytoplasmic (EC 3.2.1.26), encoded by BG10596.

Terpenoid backbone biosynthesis
- 1 hydroxy 2 methyl 2 E butenyl 4 diphosphate + H + Nicotinamide adenine dinucleotide reduced -> H2O + Isopentenyl_diphosphate + NAD+ in the cytoplasm. 1 hydroxy 2 methyl 2 E butenyl 4 diphosphate reductase ipdp, encoded by BG11662.

Fatty acid elongation
- Acetyl_CoA + 20 H + 7 Malonyl_CoA + 14 Nicotinamide adenine dinucleotide phosphate reduced -> 7 CO2 + 8 Coenzyme_A + 6 H2O + hexadecanoate n C160 + 14 NADP+ in the cytoplasm. b ketoacyl synthetase palmitate n C160 (EC 2.3.1.41, 2.3.1.85), encoded by (BG11836 and BG13128 and BG11535 and BG13152 and BG11225) or (BG11836 and BG13128 and BG11535 and BG13048 and BG12221 and BG12496).

Cell wall
- 2400 D_Alanine + 2400 ATP + 2400 CDPglycerol + diglucosyl 1 2 diacylglycerol + 2400 H2O -> 2400 AMP + 2400 CMP + 4800 H + lipoteichoic acid n24 linked D alanine substituted + 2400 Diphosphate in the cytoplasm. lipoteichoic acid synthesis n24 unliked D alanine substituted, encoded by BG10551 and BG10550 and BG10549 and BG10548.
- 45 CDPglycerol + H2O + UDP N acetyl D glucosamine + UDP N acetyl D mannosamine + 45 UDPglucose -> 45 CMP + glycerol teichoic acid n45 unlinked glucose substituted + 91 H + 46 UDP + UMP in the cytoplasm. glycerol teichoic acid n45 unlinked glucose substituted, encoded by BG10450 and BG10451 and BG10724 and BG10725 and BG11205 and BG11191 and BG12684.

Starch and sucrose metabolism
- H2O + Maltose 6 phosphate -> D Glucose 6 phosphate + D_Glucose in the cytoplasm. maltose 6 phosphate glucosidase (EC 3.2.1.122), encoded by BG11839.
- H2O + Maltohexaose -> D_Glucose + Maltopentaose in the cytoplasm. Maltodextrin glucosidase maltohexaose (EC 3.2.1.20), encoded by BG12421.

Transport, mitochondria
- L_Malate [extracellular space] + Sodium [extracellular space] -> L_Malate [cytoplasm] + Sodium [cytoplasm]. Namalate symporter, encoded by BG12353.
- H [extracellular space] + Urate [extracellular space] -> H [cytoplasm] + Urate [cytoplasm]. Uric acid permease, encoded by BG13985 or BG13984.

TCA cycle;Carbon fixation;CO2 fixation
- L_Malate [cytoplasm] + NAD+ [cytoplasm] + 1.56848e-06 PM_MDH [compartment f] <-> H [cytoplasm] + Nicotinamide adenine dinucleotide reduced [cytoplasm] + Oxaloacetate [cytoplasm]. malate dehydrogenase (EC 1.1.1.299, 1.1.1.37), encoded by BG11386.

Anaplerotic Reactions
- Methylisocitrate [cytoplasm] + 1.46199e-05 PM_MICITL [compartment f] <-> Pyruvate [cytoplasm] + Succinate [cytoplasm]. methylisocitrate lyase (EC 4.1.3.30), encoded by BG11720.

Inositol Metabolism
- Coenzyme_A + Malonate_semialdehyde + NAD+ -> Acetyl_CoA + CO2 + Nicotinamide adenine dinucleotide reduced in the cytoplasm. methylmalonate semialdehyde dehydrogenase malonic semialdehyde (EC 1.2.1, 1.2.1.18, 1.2.1.27), encoded by BG11117.

Pantothenate and CoA biosynthesis
- 3 Methyl 2 oxobutanoate + H2O + 5 10 Methylenetetrahydrofolate -> 2_Dehydropantoate + 5 6 7 8 Tetrahydrofolate in the cytoplasm. 3 methyl 2 oxobutanoate hydroxymethyltransferase (EC 2.1.2.11), encoded by BG11519.

NAD Metabolism
- Nicotinate D ribonucleotide + Diphosphate <-> H + Nicotinate + 5 Phospho alpha D ribose 1 diphosphate in the cytoplasm. nicotinate phosphoribosyltransferase, encoded by BG13966.

Oxidative Phosphorylation
- 2 H [cytoplasm] + Menaquinol_7 [cytoplasm] + Nitrate [cytoplasm] -> H2O [cytoplasm] + 2 H [extracellular space] + Menaquinone_7 [cytoplasm] + Nitrite [cytoplasm]. nitrate reductase, encoded by (BG11094 and BG11095) or (BG11081 and BG11082 and BG11083).

Central Metabolism
- Acetoacetate + Succinyl_CoA <-> Acetoacetyl_CoA + Succinate in the cytoplasm. 3 oxoacid CoA transferase Succinyl CoA acetoacetate (EC 2.8.3.5), encoded by BG11153 and BG11154.

Amino acid metabolism: Proline and Arginine metabolism
- N2 Acetyl L ornithine + L_Glutamate <-> N Acetyl L glutamate + L_Ornithine in the cytoplasm. ornithine transacetylase, encoded by BG10192.

Glycolysis/Gluconeogenesis/Entner-Doudoroff pathway
- D Glucose 6 phosphate [cytoplasm] + 2.20459e-06 PM_PGI [compartment f] <-> D Fructose 6 phosphate [cytoplasm]. glucose 6 phosphate isomerase (EC 5.3.1.9), encoded by BG12366.
- ADP + H + Phosphoenolpyruvate -> ATP + Pyruvate in the cytoplasm. pyruvate kinase (EC 2.7.1.40), encoded by BG12661.

COA SYNTHESIS
- N R 4 Phosphopantothenoyl L cysteine + H -> CO2 + Pantetheine 4 phosphate in the cytoplasm. phosphopantothenoylcysteine decarboxylase (EC 4.1.1.36), encoded by BG13388.

Quinone Biosynthesis
- Isopentenyl_diphosphate + all trans Pentaprenyl diphosphate -> all trans Hexaprenyl diphosphate + Diphosphate in the cytoplasm. trans pentaprenyltranstransferase (EC 2.5.1.-), no gene assigned.

Purine metabolism (De novo)
- ATP + 2 Formamido N1 5 phospho D ribosyl acetamidine -> ADP + 5 amino 1 5 phospho D ribosyl imidazole + H + Phosphate in the cytoplasm. phosphoribosylaminoimidazole synthetase (EC 6.3.3.1), encoded by BG10708.

Intracellular source/sink
- H [extracellular space] + L_Proline [extracellular space] -> H [cytoplasm] + L_Proline [cytoplasm]. L proline transport in via proton symport, encoded by BG12641 or BG13891 or BG12013 or BG13535.

Amino acid metabolism: Glycine, Serine and Threonine metabolism
- 3_Phosphohydroxypyruvate + L_Glutamate <-> 2_Oxoglutarate + O Phospho L serine in the cytoplasm. 3 phosphoserine aminotransferase (EC 2.6.1.52), encoded by BG12673.

Glycine and Serine Metabolism
- H2O + O Phospho L serine -> Phosphate + L_Serine in the cytoplasm. phosphoserine phosphatase L serine (EC 3.1.3.3), encoded by BG10736.

Propanoate metabolism
- Phosphate + Propanoyl_CoA <-> Coenzyme_A + Propanoyl_phosphate in the cytoplasm. Phosphate acetyltransferase (EC 2.3.1.222, 2.3.1.8), encoded by BG10634.

Pentose and glucuronate interconversions
- ATP + D_Ribulose -> ADP + H + D Ribulose 5 phosphate in the cytoplasm. D ribulokinase (EC 2.7.1.16, 2.7.1.47), encoded by BG11905.

Cysteine metabolism;Sulfur metabolism
- Acetyl_CoA + L_Serine <-> O Acetyl L serine + Coenzyme_A in the cytoplasm. serine O acetyltransferase (EC 2.3.1.30), encoded by BG10155.

Methionine metabolism;Urea cycle and metabolism of amino groups
- S_Adenosylmethioninamine + Putrescine -> 5_Methylthioadenosine + H + Spermidine in the cytoplasm. spermidine synthase (EC 2.5.1.16), encoded by BG12460.

Biosynthesis of steroids: Ubiquinone/Terpenoid-quinone biosynthesis
- 2 Succinyl 6 hydroxy 2 4 cyclohexadiene 1 carboxylate -> H2O + o_Succinylbenzoate in the cytoplasm. O succinylbenzoate CoA synthase (EC 4.2.1.113), encoded by BG13847.

Tyrosine metabolism
- 2_Oxoglutarate + L_Tyrosine <-> 3 4 Hydroxyphenyl pyruvate + L_Glutamate in the cytoplasm. tyrosine transaminase (EC 2.6.1.1, 2.6.1.5, 2.6.1.57), encoded by BG10292 or BG12602.

Cell Wall/Membrane/Envelope Metabolism
- N Acetyl D glucosamine 1 phosphate + H + UTP <-> Diphosphate + UDP N acetyl D glucosamine in the cytoplasm. UDP N acetylglucosamine diphosphorylase, encoded by BG10113.